Transport reactions in Homo sapiens (part 1 of 21)
Subsystem of blankName (saracardoso/Metabolic_Models), a genome-scale metabolic model of Homo sapiens. It holds 4034 reactions and 586 genes.

- glucosyl-(alpha-D-mannosyl)6-beta-D-mannosyl-diacetylchitobiosyl-L-asparagine (protein) [endoplasmic reticulum] => glucosyl-(alpha-D-mannosyl)6-beta-D-mannosyl-diacetylchitobiosyl-L-asparagine (protein) [Golgi apparatus]. MAR07294, no gene assigned.
- (alpha-D-Glucosyl)3-(alpha-D-mannosyl)8-beta-D-mannosyl-diacetylchitobiosyl-L-asparagine (protein) [endoplasmic reticulum] => (alpha-D-Glucosyl)3-(alpha-D-mannosyl)8-beta-D-mannosyl-diacetylchitobiosyl-L-asparagine (protein) [Golgi apparatus]. MAR07295, no gene assigned. Closed in the default model.
- (alpha-D-Glucosyl)2-(alpha-D-mannosyl)8-beta-D-mannosyl-diacetylchitobiosyl-L-asparagine (protein) [endoplasmic reticulum] => (alpha-D-Glucosyl)2-(alpha-D-mannosyl)8-beta-D-mannosyl-diacetylchitobiosyl-L-asparagine (protein) [Golgi apparatus]. MAR07296, no gene assigned. Closed in the default model.
- (alpha-D-Glucosyl)-(alpha-D-mannosyl)8-beta-D-mannosyl-diacetylchitobiosyl-L-asparagine (protein) [endoplasmic reticulum] => (alpha-D-Glucosyl)-(alpha-D-mannosyl)8-beta-D-mannosyl-diacetylchitobiosyl-L-asparagine (protein) [Golgi apparatus]. MAR07297, no gene assigned. Closed in the default model.
- glucosyl-(alpha-D-mannosyl)7-beta-D-mannosyl-diacetylchitobiosyl-L-asparagine, isoform B (protein) [endoplasmic reticulum] => glucosyl-(alpha-D-mannosyl)7-beta-D-mannosyl-diacetylchitobiosyl-L-asparagine, isoform B (protein) [Golgi apparatus]. MAR07298, no gene assigned.
- glucosyl-(alpha-D-mannosyl)7-beta-D-mannosyl-diacetylchitobiosyl-L-asparagine, isoform C (protein) [endoplasmic reticulum] => glucosyl-(alpha-D-mannosyl)7-beta-D-mannosyl-diacetylchitobiosyl-L-asparagine, isoform C (protein) [Golgi apparatus]. MAR07299, no gene assigned. Closed in the default model.
- (alpha-D-mannosyl)7-beta-D-mannosyl-diacetylchitobiosyl-L-asparagine, isoform B (protein) [endoplasmic reticulum] => (alpha-D-mannosyl)7-beta-D-mannosyl-diacetylchitobiosyl-L-asparagine, isoform B (protein) [Golgi apparatus]. MAR07300, no gene assigned.
- (4Z,7Z,10Z,13Z,16Z,19Z)-docosahexaenoyl-CoA [cytosol] <=> (4Z,7Z,10Z,13Z,16Z,19Z)-docosahexaenoyl-CoA [peroxisome]. MAR02514, no gene assigned.
- (4Z,7Z,10Z,13Z,16Z)-docosapentaenoyl-CoA [cytosol] <=> (4Z,7Z,10Z,13Z,16Z)-docosapentaenoyl-CoA [peroxisome]. MAR02412, no gene assigned.
- acetyl-CoA [cytosol] => acetyl-CoA [peroxisome]. MAR03106, no gene assigned. Closed in the default model.
- phytanoyl-CoA [cytosol] <=> phytanoyl-CoA [peroxisome]. MAR03481, encoded by SCP2.
- 4(R),8-dimethyl-nonanoyl-CoA [cytosol] <=> 4(R),8-dimethyl-nonanoyl-CoA [peroxisome]. MAR03517, no gene assigned.
- 3alpha,7alpha,12alpha-trihydroxy-5beta-cholestanate [cytosol] <=> 3alpha,7alpha,12alpha-trihydroxy-5beta-cholestanate [endoplasmic reticulum]. MAR01619 (EC 6.2.1.7), encoded by SLC27A5 or SLC27A2. PMID 12543708.
- 3alpha,7alpha,12alpha-trihydroxy-5beta-cholestanate [cytosol] <=> 3alpha,7alpha,12alpha-trihydroxy-5beta-cholestanate [mitochondria]. MAR01620 (EC 6.2.1.7), encoded by SLC27A5 or SLC27A2. PMID 12543708.
- 3alpha,7alpha,12alpha-trihydroxy-5beta-cholestanate [mitochondria] <=> 3alpha,7alpha,12alpha-trihydroxy-5beta-cholestanate [peroxisome]. Lipid, Flip-Flop Intracellular Transport (EC 2.3.1.21), no gene assigned. PMID 12840657.
- 3alpha,7alpha,12alpha-trihydroxy-5beta-cholestanate [cytosol] + ATP [cytosol] + H2O [cytosol] => 3alpha,7alpha,12alpha-trihydroxy-5beta-cholestanate [peroxisome] + ADP [cytosol] + H+ [cytosol] + Pi [cytosol]. MAR01622, encoded by ABCD3. PMID 17173541.
- 3alpha,7alpha,12alpha-trihydroxy-5beta-cholestanate [cytosol] => 3alpha,7alpha,12alpha-trihydroxy-5beta-cholestanate [peroxisome]. MAR01623, no gene assigned. Closed in the default model.
- 25(R)THCA-CoA [cytosol] <=> 25(R)THCA-CoA [peroxisome]. MAR01629 (EC 1.14.13.95), encoded by CYP8B1. PMID 12543708.
- 25(R)THCA-CoA [cytosol] <=> 25(R)THCA-CoA [mitochondria]. MAR01630 (EC 1.14.13.95), encoded by CYP8B1. PMID 12543708.
- 25(R)THCA-CoA [cytosol] <=> 25(R)THCA-CoA [endoplasmic reticulum]. MAR01631 (EC 1.14.13.95), encoded by CYP8B1. PMID 12543708.
- 25(R)THCA-CoA [endoplasmic reticulum] + ATP [endoplasmic reticulum] + H2O [endoplasmic reticulum] => 25(R)THCA-CoA [peroxisome] + ADP [endoplasmic reticulum] + H+ [endoplasmic reticulum] + Pi [endoplasmic reticulum]. Postulated Transport Reaction, no gene assigned. PMID 12543708, 17034878. Closed in the default model.
- cholate [peroxisome] => cholate [cytosol]. MAR01665 (EC 6.2.1.7), encoded by SLC27A5 or SLC27A2. PMID 12543708.
- cholate [cytosol] => cholate [endoplasmic reticulum]. MAR01850, no gene assigned. PMID 15975683. Closed in the default model.
- ATP [cytosol] + cholate [cytosol] + H2O [cytosol] => ADP [cytosol] + cholate [extracellular] + H+ [cytosol] + Pi [cytosol]. MAR08658, encoded by ABCB11 or ABCC3. Closed in the default model.
- cholate [extracellular] + HCO3- [cytosol] => cholate [cytosol] + HCO3- [extracellular]. MAR08659, encoded by SLCO1A2 or SLCO1B3 or SLCO1B1. Closed in the default model.
- GSH [cytosol] + HCO3- [cytosol] + lithocholate [extracellular] <=> GSH [extracellular] + HCO3- [extracellular] + lithocholate [cytosol]. MAR06060, encoded by SLCO1A2 and SLCO1B3. PMID 11076394, 11076396, 14579113.
- glycolithocholate [extracellular] + GSH [cytosol] + HCO3- [cytosol] <=> glycolithocholate [cytosol] + GSH [extracellular] + HCO3- [extracellular]. MAR06062, encoded by SLCO1A2 and SLCO1B3. PMID 11076394, 11076396, 14579113.
- GSH [cytosol] + HCO3- [cytosol] + tauroursodeoxycholate [extracellular] <=> GSH [extracellular] + HCO3- [extracellular] + tauroursodeoxycholate [cytosol]. MAR06064, encoded by SLCO1A2 and SLCO1B3. PMID 11076394, 11076396, 14579113.
- GSH [cytosol] + HCO3- [cytosol] + reverse triiodthyronine [extracellular] <=> GSH [extracellular] + HCO3- [extracellular] + reverse triiodthyronine [cytosol]. MAR06100, encoded by SLCO1A2 and SLCO1B3. PMID 11076394, 11076396, 14579113.
- GSH [cytosol] + HCO3- [cytosol] + prostaglandin E2 [extracellular] <=> GSH [extracellular] + HCO3- [extracellular] + prostaglandin E2 [cytosol]. MAR06102, encoded by SLCO1A2 and SLCO1B3. PMID 11076394, 11076396, 14579113.
- bilirubin-bisglucuronoside [extracellular] + GSH [cytosol] + HCO3- [cytosol] <=> bilirubin-bisglucuronoside [cytosol] + GSH [extracellular] + HCO3- [extracellular]. MAR06104, encoded by SLCO1B1. PMID 11076394, 11076396, 14579113.
- bilirubin-bisglucuronoside [cytosol] => bilirubin-bisglucuronoside [extracellular]. MAR06250, encoded by SLC22A10. PMID 12883891, 12856180, 11023036, 1554704, 18021224, 4553030, 793184, 8725559, 8781017, 12739169. Closed in the default model.
- bilirubin-bisglucuronoside [extracellular] + glutathionyl-leukotriene C4 [cytosol] + HCO3- [cytosol] => bilirubin-bisglucuronoside [cytosol] + glutathionyl-leukotriene C4 [extracellular] + HCO3- [extracellular]. MAR06136, encoded by SLCO1B1. PMID 14579113, 11076396. Closed in the default model.
- bilirubin-bisglucuronoside [cytosol] <=> bilirubin-bisglucuronoside [endoplasmic reticulum]. Glucuronidated Compound Transport, no gene assigned.
- ATP [endoplasmic reticulum] + bilirubin-bisglucuronoside [endoplasmic reticulum] + H2O [endoplasmic reticulum] => ADP [endoplasmic reticulum] + bilirubin-bisglucuronoside [extracellular] + H+ [endoplasmic reticulum] + Pi [endoplasmic reticulum]. MAR01895, encoded by ABCC2 or ABCC1 or ABCC3. PMID 16983557, 16847695. Closed in the default model.
- bilirubin-bisglucuronoside [extracellular] + HCO3- [cytosol] + S-glutathionyl-2-4-dinitrobenzene [cytosol] => bilirubin-bisglucuronoside [cytosol] + HCO3- [extracellular] + S-glutathionyl-2-4-dinitrobenzene [extracellular]. MAR06137, encoded by SLCO1B1. PMID 14579113, 11076396. Closed in the default model.
- HCO3- [cytosol] + S-glutathionyl-ethacrynic acid [cytosol] + taurolithocholate [extracellular] <=> HCO3- [extracellular] + S-glutathionyl-ethacrynic acid [extracellular] + taurolithocholate [cytosol]. MAR06073, encoded by SLCO1A2 and SLCO1B3. PMID 11076394, 11076396, 14579113.
- glutathionyl-leukotriene C4 [cytosol] + HCO3- [cytosol] + ursodeoxycholate [extracellular] <=> glutathionyl-leukotriene C4 [extracellular] + HCO3- [extracellular] + ursodeoxycholate [cytosol]. MAR06077, encoded by SLCO1A2 and SLCO1B3. PMID 11076394, 11076396, 14579113.
- 20-hydroxy-arachidonate [cytosol] + glutathionyl-leukotriene C4 [extracellular] + HCO3- [extracellular] => 20-hydroxy-arachidonate [extracellular] + glutathionyl-leukotriene C4 [cytosol] + HCO3- [cytosol]. MAR06142, encoded by SLCO1B1. PMID 14579113, 11076396. Closed in the default model.
- glutathionyl-leukotriene C4 [cytosol] + HCO3- [cytosol] + noradrenaline [extracellular] => glutathionyl-leukotriene C4 [extracellular] + HCO3- [extracellular] + noradrenaline [cytosol]. MAR01898, encoded by SLC7A9 or SLCO1A2 or SLCO1B3. PMID 14579113. Closed in the default model.
- glycoursodeoxycholate [extracellular] + HCO3- [cytosol] + S-glutathionyl-ethacrynic acid [cytosol] <=> glycoursodeoxycholate [cytosol] + HCO3- [extracellular] + S-glutathionyl-ethacrynic acid [extracellular]. MAR06085, encoded by SLCO1A2 and SLCO1B3. PMID 11076394, 11076396, 14579113.
- HCO3- [cytosol] + S-glutathionyl-ethacrynic acid [cytosol] + sulfoglycolithocholate [extracellular] <=> HCO3- [extracellular] + S-glutathionyl-ethacrynic acid [extracellular] + sulfoglycolithocholate [cytosol]. MAR06088, encoded by SLCO1A2 and SLCO1B3. PMID 11076394, 11076396, 14579113.
- HCO3- [cytosol] + S-glutathionyl-ethacrynic acid [cytosol] + sulfochenodeoxycholate [extracellular] <=> HCO3- [extracellular] + S-glutathionyl-ethacrynic acid [extracellular] + sulfochenodeoxycholate [cytosol]. MAR06094, encoded by SLCO1A2 and SLCO1B3. PMID 11076394, 11076396, 14579113.
- GSH [cytosol] + HCO3- [cytosol] + leukotriene E4 [extracellular] <=> GSH [extracellular] + HCO3- [extracellular] + leukotriene E4 [cytosol]. MAR06106, encoded by SLCO1B1. PMID 11076394, 11076396, 14579113.
- GSH [cytosol] + HCO3- [cytosol] + noradrenaline [extracellular] <=> GSH [extracellular] + HCO3- [extracellular] + noradrenaline [cytosol]. MAR06214, encoded by SLCO1A2 and SLCO1B3. PMID 14579113.
- 20-hydroxy-arachidonate [cytosol] + GSH [extracellular] + HCO3- [extracellular] => 20-hydroxy-arachidonate [extracellular] + GSH [cytosol] + HCO3- [cytosol]. MAR06220, encoded by SLCO2A1. PMID 11076394, 11076396, 14579113. Closed in the default model.
- ATP [cytosol] + GSH [cytosol] + H2O [cytosol] => ADP [cytosol] + GSH [mitochondria] + H+ [cytosol] + Pi [cytosol]. MAR08771, no gene assigned. Closed in the default model.
- AKG [cytosol] + GSH [mitochondria] <=> AKG [mitochondria] + GSH [cytosol]. MAR06391, encoded by SLC25A11. PMID 15845418.
- AKG [cytosol] + L-2-aminoadipate [mitochondria] <=> AKG [mitochondria] + L-2-aminoadipate [cytosol]. MAR08022, encoded by SLC25A21.
- 2-oxoadipate [cytosol] + AKG [mitochondria] <=> 2-oxoadipate [mitochondria] + AKG [cytosol]. MAR04237, encoded by SLC25A21. PMID 14598172.
- AKG [cytosol] + pyruvate [extracellular] => AKG [extracellular] + pyruvate [cytosol]. MAR06014, encoded by SLC16A8 or SLC16A6 or SLC16A7 or SLC16A3 or SLC16A1 or SLC16A4 or SLC16A5. PMID 12739169. Closed in the default model.
- AKG [extracellular] + Na+ [extracellular] => AKG [cytosol] + Na+ [cytosol]. MAR04933, encoded by SLC25A19. PMID 11287335, 11327718.
- acetate [extracellular] + AKG [cytosol] => acetate [cytosol] + AKG [extracellular]. MAR06022, encoded by SLC16A8 or SLC16A6 or SLC16A7 or SLC16A3 or SLC16A1 or SLC16A4 or SLC16A5. PMID 12739169. Closed in the default model.
- acetate [cytosol] + acetoacetate [extracellular] => acetate [extracellular] + acetoacetate [cytosol]. MAR06001, encoded by SLC16A8 or SLC16A6 or SLC16A7 or SLC16A3 or SLC16A1 or SLC16A4 or SLC16A5. PMID 12739169. Closed in the default model.
- acetate [extracellular] + Na+ [extracellular] => acetate [cytosol] + Na+ [cytosol]. MAR04934, no gene assigned. PMID 12107270, 12739169, 12829793, 17245649, 18375207, 8476015, 8557697, 9786900. Closed in the default model.
- 2-hydroxybutyrate [cytosol] + acetate [extracellular] <=> 2-hydroxybutyrate [extracellular] + acetate [cytosol]. MAR06008, encoded by SLC16A8 or SLC16A6 or SLC16A7 or SLC16A3 or SLC16A1 or SLC16A4 or SLC16A5. PMID 12739169.
- 2-hydroxybutyrate [cytosol] + formate [extracellular] <=> 2-hydroxybutyrate [extracellular] + formate [cytosol]. MAR06009, encoded by SLC16A8 or SLC16A6 or SLC16A7 or SLC16A3 or SLC16A1 or SLC16A4 or SLC16A5. PMID 12739169.
- 2-hydroxybutyrate [cytosol] + butyrate [extracellular] <=> 2-hydroxybutyrate [extracellular] + butyrate [cytosol]. MAR06012, encoded by SLC16A8 or SLC16A6 or SLC16A7 or SLC16A3 or SLC16A1 or SLC16A4 or SLC16A5. PMID 12739169.
- 2-hydroxybutyrate [cytosol] + AKG [extracellular] <=> 2-hydroxybutyrate [extracellular] + AKG [cytosol]. MAR06030, encoded by SLC16A8 or SLC16A6 or SLC16A7 or SLC16A3 or SLC16A1 or SLC16A4 or SLC16A5. PMID 12739169.
- (R)-3-hydroxybutanoate [cytosol] + 2-hydroxybutyrate [extracellular] => (R)-3-hydroxybutanoate [extracellular] + 2-hydroxybutyrate [cytosol]. MAR06054, encoded by SLC16A8 or SLC16A6 or SLC16A7 or SLC16A3 or SLC16A1 or SLC16A4 or SLC16A5. PMID 12739169. Closed in the default model.
- (R)-3-hydroxybutanoate [extracellular] + H+ [extracellular] => (R)-3-hydroxybutanoate [cytosol] + H+ [cytosol]. MAR05018, encoded by SLC16A8 or SLC16A6 or SLC16A7 or SLC16A3 or SLC16A1 or SLC16A4 or SLC16A5. PMID 12739169, 18305372. Closed in the default model.
- (R)-3-hydroxybutanoate [cytosol] + pyruvate [extracellular] => (R)-3-hydroxybutanoate [extracellular] + pyruvate [cytosol]. MAR06021, encoded by SLC16A8 or SLC16A6 or SLC16A7 or SLC16A3 or SLC16A1 or SLC16A4 or SLC16A5. PMID 12739169. Closed in the default model.
- (R)-3-hydroxybutanoate [cytosol] + butyrate [extracellular] <=> (R)-3-hydroxybutanoate [extracellular] + butyrate [cytosol]. MAR06052, encoded by SLC16A8 or SLC16A6 or SLC16A7 or SLC16A3 or SLC16A1 or SLC16A4 or SLC16A5. PMID 12739169.
- butyrate [cytosol] + pyruvate [extracellular] <=> butyrate [extracellular] + pyruvate [cytosol]. MAR06019, encoded by SLC16A8 or SLC16A6 or SLC16A7 or SLC16A3 or SLC16A1 or SLC16A4 or SLC16A5. PMID 12739169.
- butyrate [extracellular] => butyrate [cytosol]. MAR00155, encoded by SLC27A6 or FABP3 or SLC27A1 or CD36 or SLC27A3 or FABP2 or FABP1 or FABP7 or FABP5 or SLC27A4 or FABP6 or FABP4 or FABP12 or FABP9. Closed in the default model.
- butyrate [cytosol] + formate [extracellular] => butyrate [extracellular] + formate [cytosol]. MAR06039, encoded by SLC16A8 or SLC16A6 or SLC16A7 or SLC16A3 or SLC16A1 or SLC16A4 or SLC16A5. PMID 12739169. Closed in the default model.
- AKG [cytosol] + butyrate [extracellular] => AKG [extracellular] + butyrate [cytosol]. MAR06027, encoded by SLC16A8 or SLC16A6 or SLC16A7 or SLC16A3 or SLC16A1 or SLC16A4 or SLC16A5. PMID 12739169. Closed in the default model.
- AKG [extracellular] + 3 Na+ [extracellular] => AKG [cytosol] + 3 Na+ [cytosol]. MAR05992, encoded by SLC13A3. PMID 12739168, 12915942. Closed in the default model.
- AKG [cytosol] + formate [extracellular] => AKG [extracellular] + formate [cytosol]. MAR06023, encoded by SLC16A8 or SLC16A6 or SLC16A7 or SLC16A3 or SLC16A1 or SLC16A4 or SLC16A5. PMID 12739169. Closed in the default model.
- AKG [cytosol] + retinoate [extracellular] <=> AKG [extracellular] + retinoate [cytosol]. MAR06028, encoded by SLC16A8 or SLC16A6 or SLC16A7 or SLC16A3 or SLC16A1 or SLC16A4 or SLC16A5. PMID 12739169.
- (R)-3-hydroxybutanoate [cytosol] + AKG [extracellular] => (R)-3-hydroxybutanoate [extracellular] + AKG [cytosol]. MAR06029, encoded by SLC16A8 or SLC16A6 or SLC16A7 or SLC16A3 or SLC16A1 or SLC16A4 or SLC16A5. PMID 12739169. Closed in the default model.
- AKG [cytosol] + propanoate [extracellular] => AKG [extracellular] + propanoate [cytosol]. MAR06024, encoded by SLC16A8 or SLC16A6 or SLC16A7 or SLC16A3 or SLC16A1 or SLC16A4 or SLC16A5. PMID 12739169. Closed in the default model.
- AKG [cytosol] + 4-hydroxy-2-quinolinecarboxylic acid [extracellular] <=> 4-hydroxy-2-quinolinecarboxylic acid [cytosol] + AKG [extracellular]. Transport of Kynurenic Acid, encoded by SLC22A8 or SLC22A6.
- 2-oxoadipate [cytosol] + AKG [extracellular] <=> AKG [cytosol] + 2-oxoadipate [extracellular]. Transport of 2-Oxoadipate by Alpha-Ketoglutarate Antiport (EC 3.1.1.4), no gene assigned.
- acetoacetate [extracellular] + AKG [cytosol] => acetoacetate [cytosol] + AKG [extracellular]. MAR06025, encoded by SLC16A8 or SLC16A6 or SLC16A7 or SLC16A3 or SLC16A1 or SLC16A4 or SLC16A5. PMID 12739169. Closed in the default model.
- acetoacetate [cytosol] + pyruvate [extracellular] => acetoacetate [extracellular] + pyruvate [cytosol]. MAR06000, encoded by SLC16A8 or SLC16A6 or SLC16A7 or SLC16A3 or SLC16A1 or SLC16A4 or SLC16A5. PMID 12739169. Closed in the default model.
- acetoacetate [extracellular] + H+ [extracellular] => acetoacetate [cytosol] + H+ [cytosol]. MAR04976, encoded by SLC16A8 or SLC16A6 or SLC16A7 or SLC16A3 or SLC16A1 or SLC16A4 or SLC16A5. PMID 12107270, 12739169, 12829793, 17173541, 17245649, 18305372, 18375207, 8476015, 8557697, 9786900. Closed in the default model.
- acetoacetate [cytosol] + formate [extracellular] => acetoacetate [extracellular] + formate [cytosol]. MAR06002, encoded by SLC16A8 or SLC16A6 or SLC16A7 or SLC16A3 or SLC16A1 or SLC16A4 or SLC16A5. PMID 12739169. Closed in the default model.
- acetoacetate [extracellular] + L-lactate [cytosol] => acetoacetate [cytosol] + L-lactate [extracellular]. MAR06004, encoded by SLC16A8 or SLC16A6 or SLC16A7 or SLC16A3 or SLC16A1 or SLC16A4 or SLC16A5. PMID 12739169. Closed in the default model.
- acetoacetate [cytosol] + propanoate [extracellular] => acetoacetate [extracellular] + propanoate [cytosol]. MAR06003, encoded by SLC16A8 or SLC16A6 or SLC16A7 or SLC16A3 or SLC16A1 or SLC16A4 or SLC16A5. PMID 12739169. Closed in the default model.
- 2-hydroxybutyrate [cytosol] + acetoacetate [extracellular] => 2-hydroxybutyrate [extracellular] + acetoacetate [cytosol]. MAR06006, encoded by SLC16A8 or SLC16A6 or SLC16A7 or SLC16A3 or SLC16A1 or SLC16A4 or SLC16A5. PMID 12739169. Closed in the default model.
- 2-hydroxybutyrate [extracellular] + H+ [extracellular] => 2-hydroxybutyrate [cytosol] + H+ [cytosol]. MAR08075, encoded by SLC16A7 or SLC16A3 or SLC16A1. Closed in the default model.
- 2-hydroxybutyrate [cytosol] + pyruvate [extracellular] => 2-hydroxybutyrate [extracellular] + pyruvate [cytosol]. MAR06007, encoded by SLC16A8 or SLC16A6 or SLC16A7 or SLC16A3 or SLC16A1 or SLC16A4 or SLC16A5. PMID 12739169. Closed in the default model.
- pyruvate [cytosol] + retinoate [extracellular] => pyruvate [extracellular] + retinoate [cytosol]. MAR06020, encoded by SLC16A8 or SLC16A6 or SLC16A7 or SLC16A3 or SLC16A1 or SLC16A4 or SLC16A5. PMID 12739169. Closed in the default model.
- H+ [extracellular] + pyruvate [extracellular] => H+ [cytosol] + pyruvate [cytosol]. MAR04928, encoded by SLC16A8 or SLC16A6 or SLC16A7 or SLC16A3 or SLC16A1 or SLC16A4 or SLC16A5. PMID 12739169, 18305372. Closed in the default model.
- H+ [cytosol] + pyruvate [cytosol] => H+ [mitochondria] + pyruvate [mitochondria]. MAR04926, encoded by MPC1 or MPC2 or MPC1L. PMID 12739169, 18305372.
- acetoacetate [cytosol] + pyruvate [mitochondria] <=> acetoacetate [mitochondria] + pyruvate [cytosol]. MAR05426, no gene assigned.
- H+ [cytosol] + pyruvate [cytosol] <=> H+ [peroxisome] + pyruvate [peroxisome]. MAR04930, encoded by SLC16A8 or SLC16A6 or SLC16A7 or SLC16A3 or SLC16A1 or SLC16A4 or SLC16A5. PMID 12739169, 18305372.
- acetate [cytosol] + pyruvate [extracellular] => acetate [extracellular] + pyruvate [cytosol]. MAR06015, encoded by SLC16A8 or SLC16A6 or SLC16A7 or SLC16A3 or SLC16A1 or SLC16A4 or SLC16A5. PMID 12739169. Closed in the default model.
- acetate [extracellular] + H+ [extracellular] => acetate [cytosol] + H+ [cytosol]. MAR04935, encoded by SLC16A8 or SLC16A6 or SLC16A7 or SLC16A3 or SLC16A1 or SLC16A4 or SLC16A5. PMID 12107270, 12739169, 12829793, 17173541, 17245649, 18305372, 18375207, 8476015, 8557697, 9651205, 9786900. Closed in the default model.
- acetate [cytosol] + formate [extracellular] => acetate [extracellular] + formate [cytosol]. MAR06031, encoded by SLC16A8 or SLC16A6 or SLC16A7 or SLC16A3 or SLC16A1 or SLC16A4 or SLC16A5. PMID 12739169. Closed in the default model.
- acetate [cytosol] + propanoate [extracellular] <=> acetate [extracellular] + propanoate [cytosol]. MAR06032, encoded by SLC16A8 or SLC16A6 or SLC16A7 or SLC16A3 or SLC16A1 or SLC16A4 or SLC16A5. PMID 12739169.
- acetate [extracellular] + L-lactate [cytosol] => acetate [cytosol] + L-lactate [extracellular]. MAR06033, encoded by SLC16A8 or SLC16A6 or SLC16A7 or SLC16A3 or SLC16A1 or SLC16A4 or SLC16A5. PMID 12739169. Closed in the default model.
- acetate [cytosol] + butyrate [extracellular] => acetate [extracellular] + butyrate [cytosol]. MAR06034, encoded by SLC16A8 or SLC16A6 or SLC16A7 or SLC16A3 or SLC16A1 or SLC16A4 or SLC16A5. PMID 12739169. Closed in the default model.
- (R)-3-hydroxybutanoate [cytosol] + acetate [extracellular] => (R)-3-hydroxybutanoate [extracellular] + acetate [cytosol]. MAR06036, encoded by SLC16A8 or SLC16A6 or SLC16A7 or SLC16A3 or SLC16A1 or SLC16A4 or SLC16A5. PMID 12739169. Closed in the default model.
- acetate [cytosol] + retinoate [extracellular] => acetate [extracellular] + retinoate [cytosol]. MAR06035, encoded by SLC16A8 or SLC16A6 or SLC16A7 or SLC16A3 or SLC16A1 or SLC16A4 or SLC16A5. PMID 12739169. Closed in the default model.
- retinoate [cytosol] => retinoate [extracellular]. MAR08721, no gene assigned. Closed in the default model.
- acetoacetate [cytosol] + retinoate [extracellular] => acetoacetate [extracellular] + retinoate [cytosol]. MAR06005, encoded by SLC16A8 or SLC16A6 or SLC16A7 or SLC16A3 or SLC16A1 or SLC16A4 or SLC16A5. PMID 12739169. Closed in the default model.
- acetoacetate [cytosol] + butyrate [extracellular] <=> acetoacetate [extracellular] + butyrate [cytosol]. MAR06046, encoded by SLC16A8 or SLC16A6 or SLC16A7 or SLC16A3 or SLC16A1 or SLC16A4 or SLC16A5. PMID 12739169.
- (R)-3-hydroxybutanoate [cytosol] + acetoacetate [extracellular] => (R)-3-hydroxybutanoate [extracellular] + acetoacetate [cytosol]. MAR06047, encoded by SLC16A8 or SLC16A6 or SLC16A7 or SLC16A3 or SLC16A1 or SLC16A4 or SLC16A5. PMID 12739169. Closed in the default model.
- acetoacetate [cytosol] + H+ [cytosol] => acetoacetate [mitochondria] + H+ [mitochondria]. MAR04977, encoded by SLC16A1. PMID 12739169, 18305372. Closed in the default model.
- acetoacetate [cytosol] <=> acetoacetate [peroxisome]. Acetoacetate Intracellular Transport Unknown Mechanism (EC 2.3.1.16), no gene assigned.
- butyrate [cytosol] + propanoate [extracellular] => butyrate [extracellular] + propanoate [cytosol]. MAR06043, encoded by SLC16A8 or SLC16A6 or SLC16A7 or SLC16A3 or SLC16A1 or SLC16A4 or SLC16A5. PMID 12739169. Closed in the default model.
- butyrate [extracellular] + L-lactate [cytosol] => butyrate [cytosol] + L-lactate [extracellular]. MAR06048, encoded by SLC16A8 or SLC16A6 or SLC16A7 or SLC16A3 or SLC16A1 or SLC16A4 or SLC16A5. PMID 12739169. Closed in the default model.
- butyrate [cytosol] + retinoate [extracellular] => butyrate [extracellular] + retinoate [cytosol]. MAR06051, encoded by SLC16A8 or SLC16A6 or SLC16A7 or SLC16A3 or SLC16A1 or SLC16A4 or SLC16A5. PMID 12739169. Closed in the default model.
- butyrate [extracellular] + Na+ [extracellular] => butyrate [cytosol] + Na+ [cytosol]. Butyrate Transport by Smct1, encoded by SLC5A8. Closed in the default model.
- butyrate [cytosol] + H+ [cytosol] => H+ [mitochondria] + butyrate [mitochondria]. Butyrate Mitochondrial Transport via Proton Symport, Reversible, encoded by SLC16A1. Closed in the default model.
- butyrate [extracellular] + H+ [extracellular] => butyrate [cytosol] + H+ [cytosol]. Butyrate Transport via Proton Symport, Reversible, encoded by SLC16A1. PMID 10510291, 11827462, 12739169, 7835905, 8476015, 9508842, 9649795, 9824713. Closed in the default model.
- retinoate [cytosol] => retinoate [endoplasmic reticulum]. MAR08722, no gene assigned.
- H+ [extracellular] + L-lactate [extracellular] => H+ [cytosol] + L-lactate [cytosol]. MAR05998, encoded by SLC16A8 or SLC16A6 or SLC16A7 or SLC16A3 or SLC16A1 or SLC16A4 or SLC16A5. PMID 12739169, 18305372. Closed in the default model.
- L-lactate [cytosol] + pyruvate [extracellular] => L-lactate [extracellular] + pyruvate [cytosol]. MAR06018, encoded by SLC16A8 or SLC16A6 or SLC16A7 or SLC16A3 or SLC16A1 or SLC16A4 or SLC16A5. PMID 12739169. Closed in the default model.
- 2-hydroxybutyrate [cytosol] + L-lactate [extracellular] => 2-hydroxybutyrate [extracellular] + L-lactate [cytosol]. MAR06011, encoded by SLC16A8 or SLC16A6 or SLC16A7 or SLC16A3 or SLC16A1 or SLC16A4 or SLC16A5. PMID 12739169. Closed in the default model.
- formate [extracellular] + L-lactate [cytosol] => formate [cytosol] + L-lactate [extracellular]. MAR06038, encoded by SLC16A8 or SLC16A6 or SLC16A7 or SLC16A3 or SLC16A1 or SLC16A4 or SLC16A5. PMID 12739169. Closed in the default model.
- formate [cytosol] + pyruvate [extracellular] => formate [extracellular] + pyruvate [cytosol]. MAR06016, encoded by SLC16A8 or SLC16A6 or SLC16A7 or SLC16A3 or SLC16A1 or SLC16A4 or SLC16A5. PMID 12739169. Closed in the default model.
- (R)-3-hydroxybutanoate [cytosol] + formate [extracellular] => (R)-3-hydroxybutanoate [extracellular] + formate [cytosol]. MAR06041, encoded by SLC16A8 or SLC16A6 or SLC16A7 or SLC16A3 or SLC16A1 or SLC16A4 or SLC16A5. PMID 12739169. Closed in the default model.
- formate [cytosol] + propanoate [extracellular] => formate [extracellular] + propanoate [cytosol]. MAR06037, encoded by SLC16A8 or SLC16A6 or SLC16A7 or SLC16A3 or SLC16A1 or SLC16A4 or SLC16A5. PMID 12739169. Closed in the default model.
- propanoate [cytosol] + pyruvate [extracellular] => propanoate [extracellular] + pyruvate [cytosol]. MAR06017, encoded by SLC16A8 or SLC16A6 or SLC16A7 or SLC16A3 or SLC16A1 or SLC16A4 or SLC16A5. PMID 12739169. Closed in the default model.
- 2-hydroxybutyrate [cytosol] + propanoate [extracellular] => 2-hydroxybutyrate [extracellular] + propanoate [cytosol]. MAR06010, encoded by SLC16A8 or SLC16A6 or SLC16A7 or SLC16A3 or SLC16A1 or SLC16A4 or SLC16A5. PMID 12739169. Closed in the default model.
- propanoate [cytosol] + retinoate [extracellular] => propanoate [extracellular] + retinoate [cytosol]. MAR06044, encoded by SLC16A8 or SLC16A6 or SLC16A7 or SLC16A3 or SLC16A1 or SLC16A4 or SLC16A5. PMID 12739169. Closed in the default model.
- L-lactate [cytosol] + propanoate [extracellular] => L-lactate [extracellular] + propanoate [cytosol]. MAR06042, encoded by SLC16A8 or SLC16A6 or SLC16A7 or SLC16A3 or SLC16A1 or SLC16A4 or SLC16A5. PMID 12739169. Closed in the default model.
- AKG [cytosol] + L-lactate [extracellular] => AKG [extracellular] + L-lactate [cytosol]. MAR06026, encoded by SLC16A8 or SLC16A6 or SLC16A7 or SLC16A3 or SLC16A1 or SLC16A4 or SLC16A5. PMID 12739169. Closed in the default model.
- AKG [extracellular] + homovanillate [cytosol] <=> AKG [cytosol] + homovanillate [extracellular]. Transport of Homovanillate by Oat3, encoded by SLC22A8. PMID 11967025, 12679720, 21865262.
- AKG [cytosol] + dehydroepiandrosterone sulfate [extracellular] => AKG [extracellular] + dehydroepiandrosterone sulfate [cytosol]. MAR09623, encoded by SLC22A7 or SLC22A11. Closed in the default model.
- AKG [extracellular] + 3-Hydroxy-Glutarate [cytosol] <=> AKG [cytosol] + 3-Hydroxy-Glutarate [extracellular]. Transport of 3-Hydroxy-Glutarate, Extracellular, Antiport, encoded by SLC22A8.
- AKG [cytosol] + estrone 3-sulfate [extracellular] => AKG [extracellular] + estrone 3-sulfate [cytosol]. MAR09624, encoded by SLC22A7 or SLC22A11. Closed in the default model.
- AKG [extracellular] + 2-Hydroxy-Glutarate [cytosol] => AKG [cytosol] + 2-Hydroxy-Glutarate [extracellular]. Transport of 2-Hydroxy-Glutarate, Extracellular, Antiport, encoded by SLC22A8. Closed in the default model.
- AKG [cytosol] + succinate [mitochondria] => AKG [mitochondria] + succinate [cytosol]. MAR04851, encoded by SLC25A10. PMID 14598172, 17173541, 18406340, 10585886, 4424886, 4441366, 5099217, 8329439. Closed in the default model.
- AKG [cytosol] + malate [mitochondria] <=> AKG [mitochondria] + malate [cytosol]. MAR04852, encoded by SLC25A11. PMID 14598172, 17173541, 18406340, 10585886, 4424886, 4441366, 5099217, 8329439.
- AKG [mitochondria] + citrate [cytosol] + H+ [cytosol] => AKG [cytosol] + citrate [mitochondria] + H+ [mitochondria]. MAR06286, encoded by SLC25A1. PMID 14598172.
- AKG [cytosol] + Pi [mitochondria] => AKG [mitochondria] + Pi [cytosol]. MAR06330, encoded by SLC25A10. PMID 14598172, 10585886, 4424886, 4441366, 5099217, 8329439. Closed in the default model.
- AKG [mitochondria] + H+ [cytosol] + isocitrate [cytosol] => AKG [cytosol] + H+ [mitochondria] + isocitrate [mitochondria]. MAR06289, encoded by SLC25A1. PMID 14598172.
- AKG [cytosol] + isocitrate [peroxisome] => AKG [peroxisome] + isocitrate [cytosol]. MAR00713, encoded by HIF1A. PMID 16919238, 14598172, 18406340, 8132483, 16919238, 17173541.
- AKG [cytosol] <=> AKG [peroxisome]. MAR07797, no gene assigned.
- citrate [cytosol] + isocitrate [mitochondria] <=> citrate [mitochondria] + isocitrate [cytosol]. MAR04972, encoded by SLC25A1. PMID 14598172.
- citrate [mitochondria] + H+ [mitochondria] + malate [cytosol] => citrate [cytosol] + H+ [cytosol] + malate [mitochondria]. MAR04964, encoded by SLC25A1. PMID 14598172, 18406340, 8132483, 16919238, 17173541.
- citrate [mitochondria] + PEP [cytosol] <=> citrate [cytosol] + PEP [mitochondria]. MAR04971, encoded by SLC25A1. PMID 14598172.
- cis-aconitate [cytosol] + citrate [mitochondria] <=> cis-aconitate [mitochondria] + citrate [cytosol]. MAR06276, encoded by SLC25A1. PMID 14598172.
- cis-aconitate [cytosol] + isocitrate [mitochondria] <=> cis-aconitate [mitochondria] + isocitrate [cytosol]. MAR06277, encoded by SLC25A1. PMID 14598172.
- cis-aconitate [mitochondria] + PEP [cytosol] <=> cis-aconitate [cytosol] + PEP [mitochondria]. MAR06298, encoded by SLC25A1. PMID 14598172.
- AKG [mitochondria] + cis-aconitate [cytosol] + H+ [cytosol] => AKG [cytosol] + cis-aconitate [mitochondria] + H+ [mitochondria]. MAR06293, encoded by SLC25A1. PMID 14598172.
- AKG [cytosol] + isocitrate [mitochondria] <=> AKG [mitochondria] + isocitrate [cytosol]. Mitochondrial Carrier (Mc) Tcdb:2.A.29.7.2, encoded by SLC25A1. PMID 14598172, 16919238, 17173541, 18406340, 8132483.
- AKG [cytosol] + citrate [mitochondria] <=> AKG [mitochondria] + citrate [cytosol]. Mitochondrial Carrier (Mc) Tcdb:2.A.29.7.2, encoded by SLC25A1. PMID 14598172, 16919238, 17173541, 18406340, 8132483.
- AKG [cytosol] + cis-aconitate [mitochondria] <=> AKG [mitochondria] + cis-aconitate [cytosol]. Mitochondrial Carrier (Mc) Tcdb:2.A.29.7.2, encoded by SLC25A1. PMID 14598172, 16919238, 17173541, 18406340, 8132483.
- cis-aconitate [cytosol] + H+ [cytosol] + succinate [mitochondria] => cis-aconitate [mitochondria] + H+ [mitochondria] + succinate [cytosol]. MAR06294, encoded by SLC25A1. PMID 14598172.
- cis-aconitate [mitochondria] + succinate [cytosol] <=> cis-aconitate [cytosol] + succinate [mitochondria]. Mitochondrial Carrier (Mc) Tcdb:2.A.29.7.2, encoded by SLC25A1. PMID 14598172, 16919238, 17173541, 18406340, 8132483.
- cis-aconitate [cytosol] + H+ [cytosol] + malate [mitochondria] => cis-aconitate [mitochondria] + H+ [mitochondria] + malate [cytosol]. MAR06295, encoded by SLC25A1. PMID 14598172.
- cis-aconitate [mitochondria] + malate [cytosol] <=> cis-aconitate [cytosol] + malate [mitochondria]. Mitochondrial Carrier (Mc) Tcdb:2.A.29.7.2, encoded by SLC25A1. PMID 14598172, 16919238, 17173541, 18406340, 8132483.
- cis-aconitate [cytosol] + H+ [cytosol] + oxalate [mitochondria] => cis-aconitate [mitochondria] + H+ [mitochondria] + oxalate [cytosol]. MAR06296, encoded by SLC25A1. PMID 14598172.
- cis-aconitate [mitochondria] + oxalate [cytosol] <=> cis-aconitate [cytosol] + oxalate [mitochondria]. Mitochondrial Carrier (Mc) Tcdb:2.A.29.7.2, encoded by SLC25A1. PMID 14598172, 16919238, 17173541, 18406340, 8132483.
- cis-aconitate [cytosol] + 3 Na+ [cytosol] => 3 Na+ [extracellular] + cis-aconitate [extracellular]. Transport of Cis-Aconitate, Extracellular, no gene assigned. Closed in the default model.
- citrate [cytosol] + H+ [cytosol] + oxalate [mitochondria] => citrate [mitochondria] + H+ [mitochondria] + oxalate [cytosol]. MAR06288, encoded by SLC25A1. PMID 14598172.
- citrate [mitochondria] => citrate [cytosol]. MAR04957, no gene assigned. Closed in the default model.
- citrate [cytosol] + H+ [cytosol] + succinate [mitochondria] => citrate [mitochondria] + H+ [mitochondria] + succinate [cytosol]. MAR06287, encoded by SLC25A1. PMID 14598172.
- citrate [cytosol] + malate [mitochondria] <=> citrate [mitochondria] + malate [cytosol]. Citrate Transport, Mitochondrial (EC 4.2.1.56), encoded by SLC25A1. PMID 14598172.
- citrate [cytosol] + succinate [mitochondria] <=> citrate [mitochondria] + succinate [cytosol]. Mitochondrial Carrier (Mc) Tcdb:2.A.29.7.2, encoded by SLC25A1. PMID 14598172, 16919238, 17173541, 18406340, 8132483.
- citrate [mitochondria] + oxalate [cytosol] <=> citrate [cytosol] + oxalate [mitochondria]. Mitochondrial Carrier (Mc) Tcdb:2.A.29.7.2, encoded by SLC25A1. PMID 14598172, 16919238, 17173541, 18406340, 8132483.
- H+ [cytosol] + isocitrate [cytosol] + oxalate [mitochondria] => H+ [mitochondria] + isocitrate [mitochondria] + oxalate [cytosol]. MAR06292, encoded by SLC25A1. PMID 14598172.
- isocitrate [mitochondria] + PEP [cytosol] <=> isocitrate [cytosol] + PEP [mitochondria]. MAR06297, encoded by SLC25A1. PMID 14598172.
- H+ [cytosol] + isocitrate [cytosol] + succinate [mitochondria] => H+ [mitochondria] + isocitrate [mitochondria] + succinate [cytosol]. MAR06290, encoded by SLC25A1. PMID 14598172.
- isocitrate [mitochondria] + malate [cytosol] <=> isocitrate [cytosol] + malate [mitochondria]. Mitochondrial Carrier (Mc) Tcdb:2.A.29.7.2, encoded by SLC25A1. PMID 14598172, 16919238, 17173541, 18406340, 8132483.
- H+ [cytosol] + isocitrate [cytosol] + malate [mitochondria] => H+ [mitochondria] + isocitrate [mitochondria] + malate [cytosol]. MAR06291, encoded by SLC25A1. PMID 14598172.
- isocitrate [mitochondria] + succinate [cytosol] <=> isocitrate [cytosol] + succinate [mitochondria]. Mitochondrial Carrier (Mc) Tcdb:2.A.29.7.2, encoded by SLC25A1. PMID 14598172, 16919238, 17173541, 18406340, 8132483.
- isocitrate [cytosol] <=> isocitrate [peroxisome]. MAR06986, no gene assigned.
- isocitrate [mitochondria] + oxalate [cytosol] <=> isocitrate [cytosol] + oxalate [mitochondria]. Mitochondrial Carrier (Mc) Tcdb:2.A.29.7.2, encoded by SLC25A1. PMID 14598172, 16919238, 17173541, 18406340, 8132483.
- isocitrate [extracellular] <=> isocitrate [cytosol]. Transport of Isocitrate, no gene assigned.
- fumarate [cytosol] + succinate [mitochondria] => fumarate [mitochondria] + succinate [cytosol]. MAR04854, encoded by SLC25A10. PMID 14598172, 17173541, 18406340, 10585886, 4424886, 4441366, 5099217, 8329439. Closed in the default model.
- fumarate [cytosol] + malate [mitochondria] <=> fumarate [mitochondria] + malate [cytosol]. MAR04855, encoded by SLC25A11. PMID 14598172, 17173541, 18406340, 10585886, 4424886, 4441366, 5099217, 8329439.
- malate [cytosol] + Pi [mitochondria] => malate [mitochondria] + Pi [cytosol]. MAR04865, encoded by SLC25A10. PMID 14598172, 10585886, 4424886, 4441366, 5099217, 8329439. Closed in the default model.
- malate [mitochondria] + OAA [cytosol] => malate [cytosol] + OAA [mitochondria]. MAR03949, no gene assigned.
- malate [cytosol] + sulfate [mitochondria] => malate [mitochondria] + sulfate [cytosol]. MAR04867, encoded by SLC25A10. PMID 14598172, 10585886, 4424886, 4441366, 5099217, 8329439. Closed in the default model.
- 2 ATP [cytosol] + 2 H2O [cytosol] + sulfate [cytosol] => 2 ADP [cytosol] + 2 H+ [cytosol] + 2 Pi [cytosol] + sulfate [extracellular]. MAR01913, no gene assigned. PMID 15297262. Closed in the default model.
- HCO3- [cytosol] + sulfate [extracellular] => HCO3- [extracellular] + sulfate [cytosol]. MAR01914, encoded by SLC26A3 or SLC26A8 or SLC26A1 or SLC26A7 or SLC26A2 or SLC26A9 or SLC26A11. PMID 12759755. Closed in the default model.
- bilirubin [extracellular] + HCO3- [cytosol] + S-glutathionyl-2-4-dinitrobenzene [cytosol] <=> bilirubin [cytosol] + HCO3- [extracellular] + S-glutathionyl-2-4-dinitrobenzene [extracellular]. MAR06109, encoded by SLCO1A2 and SLCO1B3. PMID 14579113, 11076396.
- bilirubin [cytosol] <=> bilirubin [endoplasmic reticulum]. MAR04765, no gene assigned. PMID 12883891, 12856180, 11023036, 1554704, 18021224, 4553030, 793184, 8725559, 8781017, 12739169.
- bilirubin [cytosol] + Na+ [cytosol] => bilirubin [endoplasmic reticulum] + Na+ [endoplasmic reticulum]. MAR05004, encoded by CP. PMID 11023036, 1554704, 18021224, 4553030, 8725559. Closed in the default model.
- HCO3- [cytosol] + leukotriene C4 [extracellular] + S-glutathionyl-2-4-dinitrobenzene [cytosol] <=> HCO3- [extracellular] + leukotriene C4 [cytosol] + S-glutathionyl-2-4-dinitrobenzene [extracellular]. MAR06127, encoded by SLCO1B1. PMID 14579113, 11076396.
- estrone 3-sulfate [extracellular] + HCO3- [cytosol] + S-glutathionyl-ethacrynic acid [cytosol] <=> estrone 3-sulfate [cytosol] + HCO3- [extracellular] + S-glutathionyl-ethacrynic acid [extracellular]. MAR06132, encoded by SLCO1B1. PMID 14579113, 11076396.
- estrone 3-sulfate [cytosol] => estrone 3-sulfate [endoplasmic reticulum]. MAR07944, no gene assigned. Closed in the default model.
- ATP [cytosol] + estrone 3-sulfate [cytosol] + H2O [cytosol] => ADP [cytosol] + estrone 3-sulfate [extracellular] + H+ [cytosol] + Pi [cytosol]. Estrone-Sulphate Transport by ABCa11, encoded by ABCC11. Closed in the default model.